One subsystem of 28131.7 (emmamglass/Bacterial_Pathogens_GENRE_Database), a genome-scale metabolic model of Prevotella intermedia: 5 reactions and 7 genes.
The model file names no subsystems; reactions are grouped by the subsystem or pathway that their identifiers have in BiGG, VMH, KEGG or MetaCyc, so a group may be only a fragment of its pathway.
The model names genes by KEGG entries, such as pit:PIN17_0304. These are probably homologs, not this organism's own genes.

1. Glyoxalase Ii, EC 3.1.2.6
   (R)-S-Lactoylglutathione + H2O <=> GSH + D-Lactate + H+  (cytosol)
   Genes: pit:PIN17_0304 or mhi:Mhar_0179 or mgos:DIU38_001690

2. Malate Dehydrogenase (Oxaloacetate Decarboxylating) (Nadp+), EC 1.1.1.40
   NADP + L-Malate <=> NADPH + CO2 + Pyruvate  (cytosol)
   Genes: pit:PIN17_0158

3. Pyruvate Formate Lyase, EC 2.3.1.54
   CoA + Pyruvate <=> Acetyl-CoA + Formate  (cytosol)
   Genes: pit:PIN17_0386

4. NTP:pyruvate O2-phosphotransferase, EC 2.7.1.40
   NTP + Pyruvate <=> NDP + Phosphoenolpyruvate + H+  (cytosol)
   Genes: pit:PIN17_A1358

5. Ppdk, EC 2.7.9.1
   ATP + Phosphate + Pyruvate => PPi + AMP + Phosphoenolpyruvate + 2 H+  (cytosol)
   Genes: pit:PIN17_A1514

Subsystem: Pyruvate metabolism